One subsystem of 765963.4 (emmamglass/PATHGENN), a genome-scale metabolic model of Helicobacter pylori PeCan4: 4 reactions and 4 genes.
The model file names no subsystems; reactions are grouped by the subsystem or pathway that their identifiers have in BiGG, VMH, KEGG or MetaCyc, so a group may be only a fragment of its pathway.
Gene identifiers with a prefix, such as hpc:HPPC_00500, appear to be sequence matches in KEGG and can belong to other species.

1. O-Phospho-4-hydroxy-L-threonine phospho-lyase (adding water), EC 4.2.3.1
   4-(Phosphonooxy)-threonine + H2O => 4-Hydroxy-L-threonine + Phosphate  (cytosol)
   Genes: hpc:HPPC_00500

2. NAD-dependent threonine 4-phosphate dehydrogenase, EC 1.1.1.262
   NAD + 4-(Phosphonooxy)-threonine <=> 2-Amino-3-oxo-4-phosphonooxybutyrate + NADH + H+  (cytosol)
   Genes: rhj:HZY79_12550 or hpy:HP1583

3. rxn05116
   H+ + 2-Amino-3-oxo-4-phosphonooxybutyrate => CO2 + 3-Amino-2-oxopropyl phosphate  (cytosol)
   Genes: rhj:HZY79_12550 or hpy:HP1583

4. pyridoxine 5'-phosphate synthase, EC 2.6.99.2
   3-Amino-2-oxopropyl phosphate + 1-deoxy-D-xylulose5-phosphate => Pyridoxine phosphate + 2 H2O + Phosphate + H+  (cytosol)
   Genes: hpc:HPPC_08080

Subsystem: Vitamin B6 metabolism